One subsystem of Path2Models BMID000000140294, a genome-scale metabolic model of Rhodomicrobium vannielii (strain ATCC 17100 / ATH 3.1.1 / DSM 162 / LMG 4299): 9 reactions and 9 genes.
The model assigns no subsystems; reactions are grouped by the KEGG pathway of their KEGG reaction, so a group may be only a fragment of its pathway. Arrows are two-way because the pipeline did not curate directions.

reaction | equation | compartment | EC | gene rule | PMID
Succinate-semialdehyde:NADP+ oxidoreductase | 2 H(+) + succinate(2-) + NADPH <=> 4-oxobutanoate + H2O + NADP(+) | intracellular | 1.2.1.16, 1.2.1.79 | Rvan_2331 or Rvan_2423 or MetaCyc_GHZT_2368_MONOMER | -
Succinate-semialdehyde:NAD+ oxidoreductase | 2 H(+) + NADH(2-) + succinate(2-) <=> 4-oxobutanoate + H2O + NAD(+) | intracellular | 1.2.1.16, 1.2.1.24 | Rvan_2331 or Rvan_2423 | -
3,4-dihydroxyphenylethyleneglycol:NAD+ oxidoreductase | 3,4-dihydroxyphenylethyleneglycol + NAD(+) <=> H(+) + NADH(2-) + 3,4-dihydroxymandelaldehyde | intracellular | 1.1.1.1 | Rvan_0682 or Rvan_1029 | -
3,4-Dihydroxy-L-phenylalanine carboxy-lyase | H(+) + L-dopa zwitterion <=> CO(2) + dopamine | intracellular | 4.1.1.25, 4.1.1.28 | Rvan_3231 | -
L-tyrosine carboxy-lyase (tyramine-forming) | H(+) + L-tyrosine zwitterion <=> CO(2) + tyramine | intracellular | 4.1.1.25, 4.1.1.28 | Rvan_3231 | -
L-tyrosine:2-oxoglutarate aminotransferase | 2-oxoglutarate + L-tyrosine zwitterion <=> 3-(4-hydroxyphenyl)pyruvate + L-glutamate | intracellular | 2.6.1.1, 2.6.1.5, 2.6.1.57, 2.6.1.9 | Rvan_1278 or Rvan_3048 | -
L-Tyrosine:oxygen oxidoreductase (deaminating) | H(+) + H2O + dioxygen + L-tyrosine zwitterion <=> H(+) + NH4(+) + 3-(4-hydroxyphenyl)pyruvate + hydrogen peroxide | intracellular | 1.4.3.2 | Rvan_1278 or Rvan_3048 | -
L-tyrosine:pyruvate aminotransferase | pyruvate + L-tyrosine zwitterion <=> 3-(4-hydroxyphenyl)pyruvate + L-alanine zwitterion | intracellular | 2.6.1.58 | Rvan_1278 or Rvan_3048 | -
R04777 | H(+) + CoA + p-Hydroxyphenylacetylglycine <=> glycine + 4-Hydroxyphenylacetyl-CoA | intracellular | 2.3.1.- | Rvan_1525 | -

Genes: Rvan_2331, Rvan_2423, MetaCyc_GHZT_2368_MONOMER, Rvan_0682, Rvan_1029, Rvan_3231, Rvan_1278, Rvan_3048, Rvan_1525

Subsystem: Tyrosine metabolism